AGORA2 Streptococcus pneumoniae BS457: NAD metabolism
Organism: Streptococcus pneumoniae BS457
11 reactions and 9 genes.

reaction | equation | compartment | EC | gene rule | PMID
NADK: NAD Kinase | ATP + NAD+ => ADP + H+ + NADP+ | cytosol | 2.7.1.23 | CGSSPBS457_RS19060 | -
NADK2: NAD kinase (dTTP) | dTTP + NAD+ => dTDP + H+ + NADP+ | cytosol | 2.7.1.23 | CGSSPBS457_RS19060 | -
NNDPR: Nicotinate-Nucleotide Diphosphorylase (Carboxylating) | 2 H+ + 5-Phospho-alpha-D-ribose 1-diphosphate + quinolinate(2-) => CO2 + Nicotinate D-ribonucleotide + Diphosphate | cytosol | 2.4.2.19 | 512768.4.1175.peg | -
NNATr: Nicotinate-Nucleotide Adenylyltransferase | ATP + H+ + Nicotinate D-ribonucleotide => Deamino-NAD+ + Diphosphate | cytosol | 2.7.7.1, 2.7.7.18 | 512768.4.1244_4.peg | -
NADS1: NAD synthase (nh3) | ATP + Deamino-NAD+ + Ammonium => AMP + H+ + NAD+ + Diphosphate | cytosol | 6.3.1.5, 6.3.5.1 | 512768.4.421.peg | -
NNDMBRT: Nicotinate-nucleotide dimethylbenzimidazole phosphoribosyltransferase | 5,6-Dimethylbenzimidazole + Nicotinate D-ribonucleotide => N1-(5-Phospho-alpha-D-ribosyl)-5,6-dimethylbenzimidazole + H+ + Nicotinate | cytosol | 2.4.2.21 | - | -
NAPRT: NAPRTase | H+ + Nicotinate + 5-Phospho-alpha-D-ribose 1-diphosphate => Nicotinate D-ribonucleotide + Diphosphate | cytosol | 2.4.2.11 | CGSSPBS457_RS14245 | -
NP1_r: nucleotide phosphatase | H+ + Nicotinate + alpha-D-Ribose 1-phosphate <=> Nicotinate D-ribonucleoside + phosphate | cytosol | 2.4.2.1 | CGSSPBS457_RS19745 or CGSSPBS457_RS19755 | -
NPR: NADH peroxidase | Hydrogen peroxide + H+ + NADH => 2 H2O + NAD+ | cytosol | - | CGSSPBS457_RS18460 | -
PNP: Purine-Nucleoside Phosphorylase | phosphate + N-Ribosylnicotinamide <=> H+ + Nicotinamide + alpha-D-Ribose 1-phosphate | cytosol | 2.4.2.-, 2.4.2.1 | (CGSSPBS457_RS19745 or CGSSPBS457_RS19755) or CGSSPBS457_RS19745 | -
NNAM: nicotinamidase | H2O + Nicotinamide => Nicotinate + Ammonium | cytosol | 3.5.1.19 | CGSSPBS457_RS17155 | -